metaCyc (sthiele/pyasp): superpathway of acetate utilization and formation
Organism: an organism or community that the file does not name
3 reactions.
The model file names no subsystems; reactions are grouped by the subsystem or pathway that their identifiers have in BiGG, VMH, KEGG or MetaCyc, so a group may be only a fragment of its pathway.

1. ATP:acetate phosphotransferase
   ATP: C10H13N5O13P3 + acetate: C2H3O2 <=> H+: H + ADP: C10H12N5O10P2 + acetylphosphate: C2H3O5P  (CCO-CYTOSOL)

2. Acetyl-CoA:orthophosphate acetyltransferase
   phosphate: HO4P + acetyl-CoA: C23H34N7O17P3S <=> acetylphosphate: C2H3O5P + coenzyme A: C21H32N7O16P3S  (CCO-CYTOSOL)

3. Acetate:CoA ligase (AMP-forming)
   coenzyme A: C21H32N7O16P3S + acetate: C2H3O2 + ATP: C10H13N5O13P3 <=> H+: H + acetyl-CoA: C23H34N7O17P3S + diphosphate: HO7P2 + AMP: C10H12N5O7P  (CCO-CYTOSOL)